Pentose phosphate pathway - Halomonas sp. H10-59
KEGG pathway hahq00030
Organism: Halomonas sp. H10-59 (Prokaryotes > Bacteria > other Gammaproteobacteria > Oceanospirillales)
Derived from the reference map by orthology, which does not show that the pathway is active here.
Only part of this genome's gene assignments is listed here.
Class: Metabolism > Carbohydrate metabolism

[Reactions]
- D-Ribulose 5-phosphate <=> D-Ribose 5-phosphate. D-Ribose 5-phosphate <=> D-Ribulose 5-phosphate (R01056, EC 5.3.1.6). Catalysed by ribose 5-phosphate isomerase A: rpiA (NFG57_00100).
- 2-Dehydro-3-deoxy-6-phospho-D-gluconate <=> D-Glyceraldehyde 3-phosphate + Pyruvate (R05605, EC 4.1.2.14). Catalysed by 2-dehydro-3-deoxyphosphogluconate aldolase / (4S)-4-hydroxy-2-oxoglutarate aldolase: NFG57_04090.

[Modules complete in this genome]
- Pentose phosphate pathway, non-oxidative phase, fructose-6P => ribose-5P (M00007)
